Model Exported from COBRA Toolbox (h-escoffier/MetabolicMediaLibrary): Pyrimidine catabolism
Organism: Homo sapiens
35 reactions and 29 genes.

1. D-3-Amino-Isobutanoate:Pyruvate Aminotransferase, Mitochondrial (D3AIBTm), EC 2.6.1.40
   Pyruvate + D-3-Amino-Isobutanoate <-> 2-Methyl-3-Oxopropanoate + L-Alanine  (mitochondrion)
   Genes: AGXT2
   Evidence: PMID 5773299

2. (R)-3-Amino-2-Methylpropanoate:2-Oxoglutarate Aminotransferase (r0483), EC 2.6.1.22
   2-Oxoglutarate + D-3-Amino-Isobutanoate <-> 2-Methyl-3-Oxopropanoate + L-Glutamate  (mitochondrion)
   Genes: ABAT
   Evidence: PMID 5773299

3. Dihydropyrimidinase (5, 6-Dihydrouracil) (DHPM1), EC 3.5.2.2
   H2O + 5,6-Dihydrouracil -> H+ + N-Carbamoyl-Beta-Alaninate  (cytoplasm)
   Genes: DPYS or DPYSL3 or DPYSL2
   Evidence: PMID 8973361

4. B-Ureidopropionase (UPPN), EC 3.5.1.6
   H2O + 2 H+ + N-Carbamoyl-Beta-Alaninate -> Ammonium + CO2 + Beta-Alanine  (cytoplasm)
   Genes: UPB1
   Evidence: PMID 10542323, 12450676

5. Dihydrouracil Dehydrogenase (NADP) (DURAD), EC 1.3.1.2
   NADP+ + 5,6-Dihydrouracil <-> H+ + NADPH + Uracil  (cytoplasm)
   Genes: DPYD
   Evidence: PMID 1512248, 8221682
   Note: _01-26-05 IT based on Lu et al., JBC,1992,24,17102-17109

6. Pyrimidine-Nucleoside Phosphorylase (Uracil) (PYNP2r), EC 2.4.2.2
   Orthophosphate + Uridine <-> Uracil + Alpha-D-Ribose 1-Phosphate  (cytoplasm)
   Genes: UPP1 or UPP2 or UPP1
   Evidence: PMID 11278417, 12084455, 12849978, 7488099
   Note: JLR- added reversible form of PYNP2

7. 5'-Nucleotidase (UMP), Lysosomal (NTD2l), EC 3.1.3.5
   H2O + Uridine-5'-Monophosphate -> Orthophosphate + Uridine  (lysosome)
   Genes: ACP2 or ACP3 or ACP6 or ACP5
   Note: Wide specificity for 5'-nucleotides Also see EC 3.1.3.31 IT

8. 5'-Nucleotidase (dCMP), Lysosomal (NTD3l), EC 3.1.3.5
   H2O + Deoxycytidylic Acid -> Orthophosphate + Deoxycytidine  (lysosome)
   Genes: ACP2 or ACP3 or ACP6 or ACP5
   Note: Wide specificity for 5'-nucleotides Also see EC 3.1.3.31 IT

9. 5'-Nucleotidase (CMP), Lysosomal (NTD4l), EC 3.1.3.5
   H2O + Cytidine 5'-Monophosphate -> Orthophosphate + Cytidine  (lysosome)
   Genes: ACP2 or ACP3 or ACP6 or ACP5
   Note: Wide specificity for 5'-nucleotides Also see EC 3.1.3.31 IT

10. 5'-Nucleotidase (dTMP), Lysosomal (NTD5l), EC 3.1.3.5
   H2O + Deoxythymidine-5'-Phosphate -> Orthophosphate + Thymidine  (lysosome)
   Genes: ACP2 or ACP3 or ACP6 or ACP5
   Note: Wide specificity for 5'-nucleotides Also see EC 3.1.3.31 IT

11. CTP Diphosphohydrolase (r0149), EC 3.6.1.5
   H2O + Cytidine-5'-Triphosphate <-> H+ + Orthophosphate + Cytidine-5'-DIphosphate  (extracellular)
   Genes: ENTPD1 or ENTPD3 or ENTPD8
   Evidence: PMID 15652174, 16752921, 17095758

12. CDP Diphosphohydrolase (r0139), EC 3.6.1.5
   H2O + Cytidine-5'-DIphosphate <-> H+ + Orthophosphate + Cytidine 5'-Monophosphate  (extracellular)
   Genes: ENTPD1 or ENTPD3 or ENTPD8
   Evidence: PMID 15652174, 16752921, 17095758

13. Uridine Triphosphate Pyrophosphohydrolase (r0166), EC 3.6.1.19
   H2O + Uridine-5'-TrIphosphate -> H+ + Uridine-5'-Monophosphate + Diphosphate  (extracellular)
   Genes: ITPA
   Evidence: PMID 15652174, 16752921, 17095758

14. 5, 6-Dihydrouracil:NAD+ Oxidoreductase (r0236), EC 1.3.1.1
   NAD+ + 5,6-Dihydrouracil -> H+ + NADH + Uracil  (cytoplasm)
   Evidence: PMID 1260500

15. 5, 6-Dihydrothymine:NAD+ Oxidoreductase (r0331), EC 1.3.1.1
   H+ + NADH + Thymine -> NAD+ + 5,6-Dihydrothymine  (mitochondrion)
   Evidence: PMID 1260500, 8615641

16. 2-Deoxyguanosine 5-Triphosphate Pyrophosphohydrolase (r0410), EC 3.6.1.19
   H2O + Deoxyguanosine-5'-Triphosphate <-> H+ + Dgmp + Diphosphate  (extracellular)
   Genes: ITPA
   Evidence: PMID 15652174, 16752921, 17095758

17. DTTP Nucleotidohydrolase (r0497), EC 3.6.1.39
   H2O + Deoxythymidine-5'-Triphosphate <-> H+ + Orthophosphate + Deoxythymidine-5'-Diphosphate  (extracellular)
   Genes: ENTPD1 or ENTPD3 or ENTPD8
   Evidence: PMID 1320895, 6097526, 6297538

18. DTDP Diphosphohydrolase (r0494), EC 3.6.1.5
   H2O + Deoxythymidine-5'-Diphosphate <-> H+ + Orthophosphate + Deoxythymidine-5'-Phosphate  (extracellular)
   Genes: ENTPD1 or ENTPD3 or ENTPD8
   Evidence: PMID 15652174, 16752921, 17095758

19. DUTP Diphosphatase (DUTPDP), EC 3.6.1.-, 3.6.1.23, 3.6.1.9
   H2O + Deoxyuridine-5'-Triphosphate -> H+ + Diphosphate + Deoxyuridine-5'-Monophosphate  (cytoplasm)

20. 5'-Nucleotidase (dUMP) (NTD1), EC 3.1.3.5
   H2O + Deoxyuridine-5'-Monophosphate -> Orthophosphate + Deoxyuridine  (cytoplasm)
   Genes: NT5C or NT5C3A
   Evidence: PMID 10899995
   Note: Wide specificity for 5'-nucleotides Also see EC 3.1.3.31

21. DCMP Deaminase (DCMPDA), EC 3.5.4.12
   H2O + H+ + Deoxycytidylic Acid <-> Ammonium + Deoxyuridine-5'-Monophosphate  (cytoplasm)
   Genes: DCTD
   Evidence: PMID 7642519, 7685356

22. 5'-Nucleotidase (UMP) (NTD2), EC 3.1.3.5
   H2O + Uridine-5'-Monophosphate -> Orthophosphate + Uridine  (cytoplasm)
   Genes: NT5C3A
   Evidence: PMID 11795870
   Note: Wide specificity for 5'-nucleotides Also see EC 3.1.3.31

23. 5'-Nucleotidase (CMP) (NTD4), EC 3.1.3.5
   H2O + Cytidine 5'-Monophosphate -> Orthophosphate + Cytidine  (cytoplasm)
   Genes: NT5C3A or NT5C2 or NT5C1A or NT5C or NT5E or NT5C1B
   Evidence: PMID 11795870
   Note: Wide specificity for 5'-nucleotides Also see EC 3.1.3.31

24. Cytidine Deaminase (CYTD), EC 3.5.4.5
   H2O + H+ + Cytidine -> Ammonium + Uridine  (cytoplasm)
   Genes: CDA or AICDA
   Evidence: PMID 14744791, 15087440, 7923172, 8001985, 8422236

25. 5'-Nucleotidase (dTMP) (NTD5), EC 3.1.3.5
   H2O + Deoxythymidine-5'-Phosphate -> Orthophosphate + Thymidine  (cytoplasm)
   Genes: NT5C or NT5C2 or NT5C1A or NT5C3A or NT5E or NT5C1B
   Evidence: PMID 4291247
   Note: Wide specificity for 5'-nucleotides Also see EC 3.1.3.31. Not clear whether it is cytosolic but enzymes in this metabolism often are

26. Thymidine Phosphorylase (TMDPP), EC 2.4.2.4
   Orthophosphate + Thymidine <-> 2-Deoxy-D-Ribose 1-Phosphate + Thymine  (cytoplasm)
   Genes: TYMP
   Evidence: PMID 7028324, 718961, 9693094

27. 2-Deoxy-D-Ribose 1-Phosphate Phosphorylase (2DR1PP), EC 3.1.3.10
   H2O + 2-Deoxy-D-Ribose 1-Phosphate -> Orthophosphate + 2-Deoxy-D-Ribose  (cytoplasm)
   Evidence: PMID 9693094

28. Dihydrothymin Dehydrogenase (NADP) (DURAD2), EC 1.3.1.2
   NADP+ + 5,6-Dihydrothymine <-> H+ + NADPH + Thymine  (cytoplasm)
   Genes: DPYD
   Evidence: PMID 1512248, 8221682
   Note: _01-26-05 IT based on Lu et al., JBC,1992,24,17102-17109

29. 5, 6-Dihydrothymine:NAD+ Oxidoreductase (r0330), EC 1.3.1.1
   H+ + NADH + Thymine -> NAD+ + 5,6-Dihydrothymine  (cytoplasm)
   Evidence: PMID 1260500, 8615641

30. Dihydropyrimidinase (Dihydrothymine) (DHPM2), EC 3.5.2.2
   H2O + 5,6-Dihydrothymine -> H+ + 3-Ureidoisobutyrate  (cytoplasm)
   Genes: DPYS
   Note: Also acts on dihydrothymine and hydantoin. Found not specific evidence in PubMed, but Dihydropyrimidinase is supposed to be in cytosol and catalyze this reaction. Old information

31. Beta-Ureidopropionase (D-3-Amino-Isobutanoate Forming) (BUP2), EC 3.5.1.6
   H2O + 2 H+ + 3-Ureidoisobutyrate -> Ammonium + CO2 + D-3-Amino-Isobutanoate  (cytoplasm)
   Genes: UPB1
   Evidence: PMID 11508704, 5773299

32. Cytosine Deaminase (CSND), EC 3.5.4.1
   H2O + H+ + Cytosine -> Ammonium + Uracil  (cytoplasm)
   Note: JLR. Part of a famous suicide gene combination with 5-fluorocytosine

33. Deoxycytidine Deaminase (DCYTD), EC 3.5.4.14
   H2O + H+ + Deoxycytidine -> Ammonium + Deoxyuridine  (cytoplasm)
   Genes: CDA or AICDA
   Evidence: PMID 14744791, 15087440, 7923172, 8001985, 8422236

34. ATP:Deoxycitidine 5-Phosphotransferase (r0377), EC 2.7.1.74
   ATP + Deoxycytidine -> H+ + ADP + Deoxycytidylic Acid  (cytoplasm)
   Genes: DCK
   Evidence: PMID 12036920, 1657002, 213049, 8399394, 9342341, 9593124

35. 5'-Nucleotidase (dCMP) (NTD3), EC 3.1.3.5
   H2O + Deoxycytidylic Acid -> Orthophosphate + Deoxycytidine  (cytoplasm)
   Genes: NT5C1B or NT5C or NT5C1B or GUCA1A or NT5C1A or NT5C3A or NT5E
   Evidence: PMID 11133996
   Note: Wide specificity for 5'-nucleotides Also see EC 3.1.3.31

Genes: UPB1, CDA, AICDA, AGXT2, DPYS, DPYSL3, DPYSL2, DPYD, ACP2, ACP3, ACP6, ACP5, UPP1, UPP2, TYMP, ENTPD1, ENTPD3, ENTPD8, ITPA, DCK, ABAT, NT5C, NT5C3A, NT5C2, NT5C1A, NT5E, NT5C1B, GUCA1A, DCTD